Polycyclic aromatic hydrocarbon degradation in Lactobacillus rhamnosus (strain ATCC 53103 / GG)
Subsystem of Path2Models BMID000000142530, a genome-scale metabolic model of Lactobacillus rhamnosus (strain ATCC 53103 / GG). It holds 1 reaction.
The model assigns no subsystems; reactions are grouped by the KEGG pathway of their KEGG reaction, so a group may be only a fragment of its pathway. Arrows are two-way because the pipeline did not curate directions.

1. Protocatechuate:oxygen 3,4-oxidoreductase (decyclizing) (MNXR4119_i), EC 1.13.11.3
   2 H(+) + 3-carboxy-cis,cis-muconate(3-) <-> 3,4-dihydroxybenzoate + dioxygen  (intracellular)